One subsystem of 641147.8 (emmamglass/ProbioticsAndWomensHealth), a genome-scale metabolic model of Simonsiella muelleri ATCC 29453: 4 reactions and 4 genes.
The model file names no subsystems; reactions are grouped by the subsystem or pathway that their identifiers have in BiGG, VMH, KEGG or MetaCyc, so a group may be only a fragment of its pathway.
Gene identifiers with a prefix, such as smur:BWP33_08135, appear to be sequence matches in KEGG and can belong to other species.

reaction | equation | compartment | EC | gene rule | PMID
3-aminopropanal:NAD+ oxidoreductase | 3-Aminopropanal + H2O + NAD <-> beta-Alanine + NADH + 2 H+ | cytosol | 1.2.1.-, 1.2.1.19, 1.2.1.3 | smur:BWP33_08135 | -
Pantoate:Beta-Alanine Ligase (Amp-Forming) | Pantoate + ATP + beta-Alanine -> PAN + PPi + AMP + 2 H+ | cytosol | 6.3.2.1 | smur:BWP33_10270 | -
3-Hydroxypropionyl-CoA hydro-lyase | 3-Hydroxypropanoyl-CoA <-> Acrylyl-CoA + H2O | cytosol | 4.2.1.116, 4.2.1.17 | dex:HWD60_13890 | -
L-Aspartate 1-Carboxy-Lyase (Beta-Alanine-Forming) | L-Aspartate + H+ -> beta-Alanine + CO2 | cytosol | 4.1.1.11, 4.1.1.15 | smur:BWP33_06200 | -

Subsystem: beta-Alanine metabolism